Path2Models BMID000000140459: Phenylpropanoid biosynthesis
Organism: Bifidobacterium longum (strain NCC 2705)
2 reactions and 1 gene.
The model assigns no subsystems; reactions are grouped by the KEGG pathway of their KEGG reaction, so a group may be only a fragment of its pathway. Arrows are two-way because the pipeline did not curate directions.

- H2O + cis-beta-D-glucosyl-2-hydroxycinnamate ⇌ cis-2-coumarate + D-glucopyranose in the intracellular. beta-D-Glucosyl-2-coumarinate glucohydrolase (EC 3.2.1.21), encoded by BL1757. KEGG R04998.
- H2O + coumarin ⇌ H(+) + cis-2-coumarate in the intracellular. R04999, no gene assigned. KEGG R04999.